One subsystem of Result_H_sapiens_RECON1 (ankueken/SCC), a genome-scale metabolic model of Homo sapiens: 6 reactions and 92 genes (part 1 of 2).

1. ATP synthase (four protons for one ATP), EC 3.6.3.14
   4 H+ [cytosol] + ADP [mitochondrion] + Phosphate [mitochondrion] => H2O [mitochondrion] + 3 H+ [mitochondrion] + ATP [mitochondrion]
   Genes: ((ATP5F1D and ATP5F1A and ATP5F1B and ATP5F1C and ATP5F1E) or (ATP5F1A and ATP5F1D and ATP5F1E and ATP5F1B and ATP5F1C) or (ATP5F1D and ATP5F1C and ATP5F1A and ATP5F1E and ATP5F1B) or (ATP5F1A and ATP5F1D and ATP5F1B and ATP5F1C and ATP5F1E) or (ATP5F1D and ATP5F1A and ATP5F1E and ATP5F1B and ATP5F1C) or (ATP5F1D and ATP5F1A and ATP5F1B and ATP5F1C and ATP5F1E) or (ATP5F1D and ATP5F1A and ATP5F1E and ATP5F1B and ATP5F1C) or (ATP5F1D and ATP5F1A and ATP5F1C and ATP5F1B and ATP5F1E) or (ATP5F1A and ATP5F1C and ATP5F1D and ATP5F1B and ATP5F1E) or (ATP5F1D and ATP5F1A and ATP5F1B and ATP5F1C and ATP5F1E) or (ATP5F1D and ATP5F1E and ATP5F1B and ATP5F1C and ATP5F1A) or (ATP5F1D and ATP5F1B and ATP5F1C and ATP5F1A and ATP5F1E) or (ATP5F1D and ATP5F1C and ATP5F1B and ATP5F1A and ATP5F1E) or (ATP5F1C and ATP5F1D and ATP5F1E and ATP5F1B and ATP5F1A) or (ATP5F1D and ATP5F1A and ATP5F1C and ATP5F1E and ATP5F1B) or (ATP5F1D and ATP5F1A and ATP5F1E and ATP5F1B and ATP5F1C) or (ATP5F1D and ATP5F1C and ATP5F1A and ATP5F1B and ATP5F1E) or (ATP5F1D and ATP5F1B and ATP5F1C and ATP5F1A and ATP5F1E) or (ATP5F1C and ATP5F1D and ATP5F1B and ATP5F1A and ATP5F1E) or (ATP5F1D and ATP5F1E and ATP5F1B and ATP5F1C and ATP5F1A) or (ATP5F1C and ATP5F1D and ATP5F1A and ATP5F1B and ATP5F1E) or (ATP5F1D and ATP5F1C and ATP5F1E and ATP5F1B and ATP5F1A) or (ATP5F1A and ATP5F1C and ATP5F1D and ATP5F1E and ATP5F1B) or (ATP5F1C and ATP5F1D and ATP5F1A and ATP5F1E and ATP5F1B)) and ((NSF and ATP5MC1 and ATP5ME and ATP5PB and ATP5MG and ATP5PD and ATP5MF and ATP5PF) or (ATP5MC3 and NSF and ATP5PB and ATP5PD and ATP5ME and ATP5MG and ATP5MF and ATP5PF) or (NSF and ATP5PB and ATP5PD and ATP5ME and ATP5MG and ATP5MC2 and ATP5MF and ATP5PF) or (NSF and ATP5ME and ATP5PB and ATP5MG and ATP5PD and ATP5PF and ATP5MC3 and ATP5MF) or (NSF and ATP5PB and ATP5PD and ATP5MC1 and ATP5ME and ATP5MG and ATP5MF and ATP5PF) or (ATP5MC3 and NSF and ATP5MF and ATP5PB and ATP5PD and ATP5ME and ATP5MG and ATP5PF) or (NSF and ATP5MF and ATP5PF and ATP5PB and ATP5ME and ATP5MG and ATP5PD and ATP5MC3) or (ATP5MC3 and NSF and ATP5PB and ATP5ME and ATP5MG and ATP5PD and ATP5PF and ATP5MF) or (NSF and ATP5PB and ATP5PF and ATP5ME and ATP5MG and ATP5PD and ATP5MF and ATP5MC3) or (NSF and ATP5MF and ATP5PD and ATP5PF and ATP5MC1 and ATP5ME and ATP5PB and ATP5MG) or (ATP5MC2 and NSF and ATP5PF and ATP5ME and ATP5PB and ATP5MG and ATP5PD and ATP5MF) or (NSF and ATP5PB and ATP5ME and ATP5MG and ATP5PD and ATP5MF and ATP5PF and ATP5MC3) or (NSF and ATP5MC1 and ATP5MF and ATP5PB and ATP5PD and ATP5ME and ATP5MG and ATP5PF) or (NSF and ATP5MF and ATP5ME and ATP5PB and ATP5MG and ATP5PD and ATP5PF and ATP5MC3) or (NSF and ATP5PD and ATP5ME and ATP5PB and ATP5MG and ATP5MF and ATP5PF and ATP5MC3) or (NSF and ATP5MF and ATP5PB and ATP5PD and ATP5MC1 and ATP5ME and ATP5MG and ATP5PF) or (NSF and ATP5MC1 and ATP5MF and ATP5ME and ATP5PB and ATP5MG and ATP5PD and ATP5PF) or (NSF and ATP5PD and ATP5ME and ATP5PB and ATP5MG and ATP5PF and ATP5MC3 and ATP5MF) or (NSF and ATP5MF and ATP5PD and ATP5ME and ATP5PB and ATP5MG and ATP5MC3 and ATP5PF) or (ATP5MC2 and NSF and ATP5PB and ATP5ME and ATP5MG and ATP5PD and ATP5MF and ATP5PF) or (NSF and ATP5PD and ATP5PF and ATP5ME and ATP5PB and ATP5MG and ATP5MC3 and ATP5MF) or (NSF and ATP5PF and ATP5PB and ATP5PD and ATP5ME and ATP5MG and ATP5MC2 and ATP5MF) or (ATP5MC2 and NSF and ATP5MF and ATP5ME and ATP5PB and ATP5MG and ATP5PD and ATP5PF) or (ATP5MC3 and NSF and ATP5PB and ATP5PD and ATP5ME and ATP5MG and ATP5MF and ATP5PF) or (NSF and ATP5PB and ATP5PF and ATP5ME and ATP5MG and ATP5PD and ATP5MC3 and ATP5MF) or (NSF and ATP5MF and ATP5PB and ATP5PD and ATP5ME and ATP5MG and ATP5MC2 and ATP5PF) or (NSF and ATP5PD and ATP5MC1 and ATP5ME and ATP5PB and ATP5MG and ATP5MF and ATP5PF) or (ATP5MC3 and NSF and ATP5MF and ATP5PB and ATP5PF and ATP5ME and ATP5MG and ATP5PD) or (NSF and ATP5MC1 and ATP5PD and ATP5PF and ATP5ME and ATP5PB and ATP5MG and ATP5MF) or (NSF and ATP5PB and ATP5PF and ATP5PD and ATP5MC1 and ATP5ME and ATP5MG and ATP5MF) or (NSF and ATP5MF and ATP5PB and ATP5PD and ATP5ME and ATP5MC3 and ATP5MG and ATP5PF) or (ATP5MC2 and NSF and ATP5MF and ATP5PB and ATP5ME and ATP5MG and ATP5PD and ATP5PF) or (NSF and ATP5MC1 and ATP5PB and ATP5PD and ATP5ME and ATP5MG and ATP5PF and ATP5MF) or (NSF and ATP5PB and ATP5PF and ATP5ME and ATP5MG and ATP5PD and ATP5MC2 and ATP5MF) or (NSF and ATP5MC1 and ATP5ME and ATP5PB and ATP5MG and ATP5PD and ATP5MF and ATP5PF) or (NSF and ATP5PD and ATP5ME and ATP5MC3 and ATP5PB and ATP5MG and ATP5MF and ATP5PF) or (ATP5MC2 and NSF and ATP5MF and ATP5PB and ATP5PD and ATP5ME and ATP5MG and ATP5PF) or (NSF and ATP5MF and ATP5PB and ATP5PD and ATP5ME and ATP5MG and ATP5MC3 and ATP5PF) or (ATP5MC3 and NSF and ATP5MF and ATP5PF and ATP5PB and ATP5ME and ATP5MG and ATP5PD) or (NSF and ATP5PB and ATP5PD and ATP5PF and ATP5ME and ATP5MG and ATP5MC3 and ATP5MF) or (NSF and ATP5PF and ATP5PB and ATP5ME and ATP5MG and ATP5PD and ATP5MC3 and ATP5MF) or (NSF and ATP5PB and ATP5PF and ATP5PD and ATP5ME and ATP5MC3 and ATP5MG and ATP5MF) or (NSF and ATP5PB and ATP5PD and ATP5ME and ATP5MC3 and ATP5MG and ATP5MF and ATP5PF) or (NSF and ATP5PF and ATP5PD and ATP5MC1 and ATP5ME and ATP5PB and ATP5MG and ATP5MF) or (NSF and ATP5MC1 and ATP5PB and ATP5ME and ATP5MG and ATP5PD and ATP5PF and ATP5MF) or (NSF and ATP5PB and ATP5PF and ATP5MC1 and ATP5ME and ATP5MG and ATP5PD and ATP5MF) or (ATP5MC3 and NSF and ATP5PB and ATP5PD and ATP5ME and ATP5MG and ATP5MF and ATP5PF) or (NSF and ATP5MF and ATP5MC1 and ATP5ME and ATP5PB and ATP5MG and ATP5PD and ATP5PF) or (NSF and ATP5MC1 and ATP5MF and ATP5PF and ATP5PB and ATP5ME and ATP5MG and ATP5PD) or (NSF and ATP5ME and ATP5MC3 and ATP5PB and ATP5MG and ATP5PD and ATP5MF and ATP5PF) or (ATP5MC2 and NSF and ATP5PB and ATP5PF and ATP5ME and ATP5MG and ATP5PD and ATP5MF) or (ATP5MC2 and NSF and ATP5PF and ATP5PB and ATP5ME and ATP5MG and ATP5PD and ATP5MF) or (NSF and ATP5MC1 and ATP5PF and ATP5PB and ATP5PD and ATP5ME and ATP5MG and ATP5MF) or (NSF and ATP5MC1 and ATP5PB and ATP5PF and ATP5ME and ATP5MG and ATP5PD and ATP5MF) or (NSF and ATP5MF and ATP5PB and ATP5ME and ATP5MG and ATP5PD and ATP5MC2 and ATP5PF) or (NSF and ATP5PB and ATP5PD and ATP5ME and ATP5MG and ATP5MF and ATP5PF and ATP5MC3) or (NSF and ATP5MC1 and ATP5MF and ATP5PB and ATP5PD and ATP5PF and ATP5ME and ATP5MG) or (NSF and ATP5PB and ATP5ME and ATP5MC3 and ATP5MG and ATP5PD and ATP5PF and ATP5MF) or (NSF and ATP5MF and ATP5PF and ATP5PB and ATP5MC1 and ATP5ME and ATP5MG and ATP5PD) or (NSF and ATP5PB and ATP5PD and ATP5PF and ATP5ME and ATP5MG and ATP5MC2 and ATP5MF) or (ATP5MC3 and NSF and ATP5PB and ATP5PD and ATP5ME and ATP5MG and ATP5PF and ATP5MF) or (NSF and ATP5PD and ATP5ME and ATP5PB and ATP5MG and ATP5MC2 and ATP5MF and ATP5PF) or (ATP5MC2 and NSF and ATP5MF and ATP5PB and ATP5ME and ATP5MG and ATP5PD and ATP5PF) or (ATP5MC2 and NSF and ATP5MF and ATP5PD and ATP5ME and ATP5PB and ATP5MG and ATP5PF) or (NSF and ATP5PB and ATP5ME and ATP5MG and ATP5PD and ATP5MC2 and ATP5MF and ATP5PF) or (NSF and ATP5PB and ATP5PF and ATP5MC1 and ATP5ME and ATP5MG and ATP5PD and ATP5MF) or (ATP5MC3 and NSF and ATP5PB and ATP5ME and ATP5MG and ATP5PD and ATP5MF and ATP5PF) or (NSF and ATP5PF and ATP5PB and ATP5PD and ATP5ME and ATP5MG and ATP5MF and ATP5MC3) or (ATP5MC3 and NSF and ATP5PD and ATP5ME and ATP5PB and ATP5MG and ATP5MF and ATP5PF) or (ATP5MC2 and NSF and ATP5PB and ATP5PD and ATP5ME and ATP5MG and ATP5PF and ATP5MF) or (NSF and ATP5MF and ATP5PB and ATP5PF and ATP5MC1 and ATP5ME and ATP5MG and ATP5PD) or (NSF and ATP5PD and ATP5MC1 and ATP5ME and ATP5PB and ATP5MG and ATP5PF and ATP5MF) or (ATP5MC3 and NSF and ATP5MF and ATP5PB and ATP5PD and ATP5ME and ATP5MG and ATP5PF) or (ATP5MC2 and NSF and ATP5PB and ATP5PD and ATP5ME and ATP5MG and ATP5MF and ATP5PF) or (NSF and ATP5PB and ATP5PD and ATP5ME and ATP5MG and ATP5MF and ATP5PF and ATP5MC3) or (NSF and ATP5MF and ATP5PB and ATP5ME and ATP5MC3 and ATP5MG and ATP5PD and ATP5PF) or (ATP5MC3 and NSF and ATP5PF and ATP5PD and ATP5ME and ATP5PB and ATP5MG and ATP5MF) or (NSF and ATP5PB and ATP5MC1 and ATP5ME and ATP5MG and ATP5PD and ATP5MF and ATP5PF) or (NSF and ATP5PF and ATP5PB and ATP5ME and ATP5MG and ATP5PD and ATP5MC2 and ATP5MF) or (NSF and ATP5MC1 and ATP5ME and ATP5PB and ATP5MG and ATP5PD and ATP5PF and ATP5MF) or (NSF and ATP5PB and ATP5PD and ATP5ME and ATP5MG and ATP5MC2 and ATP5MF and ATP5PF) or (NSF and ATP5MF and ATP5PF and ATP5PB and ATP5PD and ATP5MC1 and ATP5ME and ATP5MG) or (NSF and ATP5PF and ATP5PD and ATP5ME and ATP5PB and ATP5MG and ATP5MF and ATP5MC3) or (ATP5MC3 and NSF and ATP5MF and ATP5PB and ATP5PD and ATP5ME and ATP5MG and ATP5PF) or (ATP5MC2 and NSF and ATP5PF and ATP5ME and ATP5PB and ATP5MG and ATP5PD and ATP5MF) or (NSF and ATP5MF and ATP5PD and ATP5ME and ATP5PB and ATP5MG and ATP5PF and ATP5MC3) or (NSF and ATP5MF and ATP5PB and ATP5ME and ATP5MG and ATP5PD and ATP5PF and ATP5MC3) or (NSF and ATP5MF and ATP5PB and ATP5MC1 and ATP5ME and ATP5MG and ATP5PD and ATP5PF) or (ATP5MC2 and NSF and ATP5PB and ATP5ME and ATP5MG and ATP5PD and ATP5MF and ATP5PF) or (ATP5MC3 and NSF and ATP5MF and ATP5PB and ATP5PF and ATP5ME and ATP5MG and ATP5PD) or (NSF and ATP5PF and ATP5ME and ATP5MC3 and ATP5PB and ATP5MG and ATP5PD and ATP5MF) or (ATP5MC2 and NSF and ATP5PD and ATP5PF and ATP5ME and ATP5PB and ATP5MG and ATP5MF) or (ATP5MC2 and NSF and ATP5MF and ATP5PB and ATP5PF and ATP5PD and ATP5ME and ATP5MG) or (ATP5MC3 and NSF and ATP5PD and ATP5ME and ATP5PB and ATP5MG and ATP5PF and ATP5MF) or (NSF and ATP5PF and ATP5PB and ATP5PD and ATP5ME and ATP5MC3 and ATP5MG and ATP5MF) or (NSF and ATP5PF and ATP5PD and ATP5ME and ATP5MC3 and ATP5PB and ATP5MG and ATP5MF) or (NSF and ATP5ME and ATP5PB and ATP5MG and ATP5PD and ATP5MF and ATP5PF and ATP5MC3) or (NSF and ATP5MC1 and ATP5PF and ATP5PD and ATP5ME and ATP5PB and ATP5MG and ATP5MF) or (NSF and ATP5PB and ATP5MC1 and ATP5ME and ATP5MG and ATP5PD and ATP5MF and ATP5PF) or (NSF and ATP5PF and ATP5ME and ATP5MC3 and ATP5PB and ATP5MG and ATP5PD and ATP5MF) or (ATP5MC3 and NSF and ATP5PB and ATP5ME and ATP5MG and ATP5PD and ATP5MF and ATP5PF) or (NSF and ATP5MC1 and ATP5PB and ATP5PD and ATP5ME and ATP5MG and ATP5MF and ATP5PF) or (NSF and ATP5PB and ATP5MC1 and ATP5ME and ATP5MG and ATP5PD and ATP5MF and ATP5PF) or (NSF and ATP5MF and ATP5PD and ATP5ME and ATP5PB and ATP5MG and ATP5PF and ATP5MC3) or (NSF and ATP5PB and ATP5PD and ATP5ME and ATP5MG and ATP5MC3 and ATP5MF and ATP5PF) or (ATP5MC2 and NSF and ATP5MF and ATP5ME and ATP5PB and ATP5MG and ATP5PD and ATP5PF) or (NSF and ATP5PB and ATP5PF and ATP5ME and ATP5MC3 and ATP5MG and ATP5PD and ATP5MF) or (ATP5MC3 and NSF and ATP5MF and ATP5PF and ATP5PD and ATP5ME and ATP5PB and ATP5MG) or (NSF and ATP5PB and ATP5PF and ATP5PD and ATP5ME and ATP5MG and ATP5MC3 and ATP5MF) or (NSF and ATP5MF and ATP5ME and ATP5PB and ATP5MG and ATP5PD and ATP5PF and ATP5MC3) or (ATP5MC3 and NSF and ATP5PB and ATP5ME and ATP5MG and ATP5PD and ATP5MF and ATP5PF) or (NSF and ATP5MC1 and ATP5PD and ATP5PF and ATP5ME and ATP5PB and ATP5MG and ATP5MF) or (NSF and ATP5MF and ATP5PB and ATP5PD and ATP5ME and ATP5MG and ATP5MC3 and ATP5PF) or (NSF and ATP5PB and ATP5ME and ATP5MG and ATP5PD and ATP5MC3 and ATP5MF and ATP5PF) or (NSF and ATP5PF and ATP5ME and ATP5PB and ATP5MG and ATP5PD and ATP5MF and ATP5MC3) or (NSF and ATP5MC1 and ATP5PF and ATP5PD and ATP5ME and ATP5PB and ATP5MG and ATP5MF) or (ATP5MC2 and NSF and ATP5PB and ATP5PD and ATP5ME and ATP5MG and ATP5MF and ATP5PF) or (ATP5MC2 and NSF and ATP5PB and ATP5ME and ATP5MG and ATP5PD and ATP5MF and ATP5PF) or (NSF and ATP5PB and ATP5PD and ATP5ME and ATP5MG and ATP5MC2 and ATP5MF and ATP5PF) or (NSF and ATP5PB and ATP5PD and ATP5ME and ATP5MC3 and ATP5MG and ATP5PF and ATP5MF) or (NSF and ATP5MC1 and ATP5ME and ATP5PB and ATP5MG and ATP5PD and ATP5MF and ATP5PF) or (NSF and ATP5ME and ATP5MC3 and ATP5PB and ATP5MG and ATP5PD and ATP5MF and ATP5PF) or (NSF and ATP5MF and ATP5PB and ATP5ME and ATP5MG and ATP5PD and ATP5MC2 and ATP5PF) or (NSF and ATP5PB and ATP5PD and ATP5ME and ATP5MC3 and ATP5MG and ATP5MF and ATP5PF) or (NSF and ATP5PB and ATP5PF and ATP5ME and ATP5MC3 and ATP5MG and ATP5PD and ATP5MF) or (NSF and ATP5MC1 and ATP5PB and ATP5ME and ATP5MG and ATP5PD and ATP5MF and ATP5PF) or (NSF and ATP5MF and ATP5PF and ATP5ME and ATP5MC3 and ATP5PB and ATP5MG and ATP5PD) or (NSF and ATP5MF and ATP5PB and ATP5PF and ATP5ME and ATP5MG and ATP5PD and ATP5MC2) or (NSF and ATP5PD and ATP5MC1 and ATP5ME and ATP5PB and ATP5MG and ATP5MF and ATP5PF) or (ATP5MC2 and NSF and ATP5PB and ATP5ME and ATP5MG and ATP5PD and ATP5MF and ATP5PF) or (ATP5MC3 and NSF and ATP5PB and ATP5PD and ATP5PF and ATP5ME and ATP5MG and ATP5MF) or (NSF and ATP5MF and ATP5PB and ATP5PD and ATP5ME and ATP5MC3 and ATP5MG and ATP5PF) or (NSF and ATP5PD and ATP5MC1 and ATP5ME and ATP5PB and ATP5MG and ATP5MF and ATP5PF) or (NSF and ATP5MF and ATP5PB and ATP5PD and ATP5MC1 and ATP5ME and ATP5MG and ATP5PF) or (NSF and ATP5MC1 and ATP5PB and ATP5ME and ATP5MG and ATP5PD and ATP5MF and ATP5PF) or (NSF and ATP5MC1 and ATP5PB and ATP5PF and ATP5ME and ATP5MG and ATP5PD and ATP5MF) or (ATP5MC3 and NSF and ATP5MF and ATP5PF and ATP5PB and ATP5PD and ATP5ME and ATP5MG) or (NSF and ATP5ME and ATP5MC3 and ATP5PB and ATP5MG and ATP5PD and ATP5MF and ATP5PF) or (NSF and ATP5MC1 and ATP5PB and ATP5ME and ATP5MG and ATP5PD and ATP5MF and ATP5PF) or (NSF and ATP5PB and ATP5MC1 and ATP5ME and ATP5MG and ATP5PD and ATP5PF and ATP5MF) or (ATP5MC3 and NSF and ATP5MF and ATP5PB and ATP5PF and ATP5ME and ATP5MG and ATP5PD) or (NSF and ATP5PB and ATP5PF and ATP5ME and ATP5MC3 and ATP5MG and ATP5PD and ATP5MF) or (NSF and ATP5PB and ATP5PF and ATP5PD and ATP5ME and ATP5MG and ATP5MC2 and ATP5MF) or (ATP5MC3 and NSF and ATP5PB and ATP5PD and ATP5PF and ATP5ME and ATP5MG and ATP5MF) or (ATP5MC2 and NSF and ATP5MF and ATP5PF and ATP5PB and ATP5PD and ATP5ME and ATP5MG) or (ATP5MC2 and NSF and ATP5PF and ATP5ME and ATP5PB and ATP5MG and ATP5PD and ATP5MF) or (NSF and ATP5MF and ATP5PB and ATP5PD and ATP5ME and ATP5MC3 and ATP5MG and ATP5PF) or (NSF and ATP5PB and ATP5MC1 and ATP5ME and ATP5MG and ATP5PD and ATP5MF and ATP5PF) or (ATP5MC2 and NSF and ATP5PB and ATP5PD and ATP5ME and ATP5MG and ATP5PF and ATP5MF) or (NSF and ATP5MF and ATP5PB and ATP5PF and ATP5MC1 and ATP5ME and ATP5MG and ATP5PD) or (NSF and ATP5MC1 and ATP5MF and ATP5PB and ATP5ME and ATP5MG and ATP5PD and ATP5PF) or (NSF and ATP5MF and ATP5PF and ATP5ME and ATP5PB and ATP5MG and ATP5PD and ATP5MC2) or (ATP5MC3 and NSF and ATP5PB and ATP5PD and ATP5ME and ATP5MG and ATP5PF and ATP5MF) or (NSF and ATP5MF and ATP5ME and ATP5PB and ATP5MG and ATP5PD and ATP5MC2 and ATP5PF) or (NSF and ATP5PB and ATP5PD and ATP5MC1 and ATP5ME and ATP5MG and ATP5MF and ATP5PF) or (NSF and ATP5MF and ATP5PB and ATP5ME and ATP5MC3 and ATP5MG and ATP5PD and ATP5PF) or (NSF and ATP5PB and ATP5ME and ATP5MG and ATP5PD and ATP5MC2 and ATP5MF and ATP5PF) or (NSF and ATP5PD and ATP5PF and ATP5ME and ATP5PB and ATP5MG and ATP5MC2 and ATP5MF) or (ATP5MC2 and NSF and ATP5PB and ATP5PF and ATP5ME and ATP5MG and ATP5PD and ATP5MF) or (NSF and ATP5PB and ATP5PF and ATP5ME and ATP5MC3 and ATP5MG and ATP5PD and ATP5MF) or (NSF and ATP5MF and ATP5ME and ATP5PB and ATP5MG and ATP5PD and ATP5MC3 and ATP5PF) or (ATP5MC2 and NSF and ATP5PF and ATP5PB and ATP5ME and ATP5MG and ATP5PD and ATP5MF) or (NSF and ATP5PB and ATP5PD and ATP5ME and ATP5MG and ATP5PF and ATP5MC3 and ATP5MF) or (NSF and ATP5PF and ATP5PB and ATP5ME and ATP5MC3 and ATP5MG and ATP5PD and ATP5MF) or (NSF and ATP5PD and ATP5ME and ATP5PB and ATP5MG and ATP5MC3 and ATP5MF and ATP5PF) or (NSF and ATP5PD and ATP5MC1 and ATP5ME and ATP5PB and ATP5MG and ATP5PF and ATP5MF) or (NSF and ATP5PB and ATP5PF and ATP5ME and ATP5MC3 and ATP5MG and ATP5PD and ATP5MF) or (NSF and ATP5PB and ATP5PF and ATP5ME and ATP5MG and ATP5PD and ATP5MC2 and ATP5MF) or (ATP5MC3 and NSF and ATP5PD and ATP5ME and ATP5PB and ATP5MG and ATP5MF and ATP5PF) or (NSF and ATP5MC1 and ATP5PB and ATP5PD and ATP5ME and ATP5MG and ATP5PF and ATP5MF) or (ATP5MC2 and NSF and ATP5PF and ATP5PB and ATP5PD and ATP5ME and ATP5MG and ATP5MF) or (NSF and ATP5PF and ATP5ME and ATP5PB and ATP5MG and ATP5PD and ATP5MF and ATP5MC3) or (NSF and ATP5PB and ATP5PD and ATP5MC1 and ATP5ME and ATP5MG and ATP5PF and ATP5MF) or (ATP5MC3 and NSF and ATP5MF and ATP5PB and ATP5PF and ATP5PD and ATP5ME and ATP5MG) or (NSF and ATP5PB and ATP5ME and ATP5MG and ATP5PD and ATP5PF and ATP5MC3 and ATP5MF) or (NSF and ATP5MC1 and ATP5PF and ATP5ME and ATP5PB and ATP5MG and ATP5PD and ATP5MF) or (NSF and ATP5MF and ATP5PB and ATP5PD and ATP5ME and ATP5MG and ATP5MC2 and ATP5PF) or (NSF and ATP5PB and ATP5ME and ATP5MG and ATP5PD and ATP5MC2 and ATP5MF and ATP5PF) or (NSF and ATP5MF and ATP5PB and ATP5PF and ATP5MC1 and ATP5ME and ATP5MG and ATP5PD) or (ATP5MC2 and NSF and ATP5ME and ATP5PB and ATP5MG and ATP5PD and ATP5MF and ATP5PF) or (NSF and ATP5MC1 and ATP5MF and ATP5PD and ATP5ME and ATP5PB and ATP5MG and ATP5PF) or (NSF and ATP5PF and ATP5PD and ATP5ME and ATP5PB and ATP5MG and ATP5MC2 and ATP5MF) or (NSF and ATP5PB and ATP5PF and ATP5ME and ATP5MG and ATP5PD and ATP5MC2 and ATP5MF) or (ATP5MC3 and NSF and ATP5PB and ATP5ME and ATP5MG and ATP5PD and ATP5PF and ATP5MF) or (NSF and ATP5MC1 and ATP5PB and ATP5PF and ATP5PD and ATP5ME and ATP5MG and ATP5MF) or (NSF and ATP5MC1 and ATP5ME and ATP5PB and ATP5MG and ATP5PD and ATP5MF and ATP5PF) or (ATP5MC3 and NSF and ATP5MF and ATP5ME and ATP5PB and ATP5MG and ATP5PD and ATP5PF) or (NSF and ATP5PB and ATP5PD and ATP5ME and ATP5MG and ATP5MC2 and ATP5MF and ATP5PF) or (ATP5MC3 and NSF and ATP5PF and ATP5ME and ATP5PB and ATP5MG and ATP5PD and ATP5MF) or (NSF and ATP5ME and ATP5PB and ATP5MG and ATP5PD and ATP5MC3 and ATP5MF and ATP5PF) or (NSF and ATP5PB and ATP5ME and ATP5MG and ATP5PD and ATP5PF and ATP5MC3 and ATP5MF) or (NSF and ATP5ME and ATP5MC3 and ATP5PB and ATP5MG and ATP5PD and ATP5PF and ATP5MF) or (NSF and ATP5MF and ATP5PB and ATP5ME and ATP5MC3 and ATP5MG and ATP5PD and ATP5PF) or (NSF and ATP5PB and ATP5PD and ATP5ME and ATP5MG and ATP5MF and ATP5PF and ATP5MC3) or (NSF and ATP5MF and ATP5PB and ATP5PD and ATP5PF and ATP5ME and ATP5MG and ATP5MC2) or (NSF and ATP5MC1 and ATP5MF and ATP5PF and ATP5ME and ATP5PB and ATP5MG and ATP5PD) or (NSF and ATP5PB and ATP5PD and ATP5PF and ATP5MC1 and ATP5ME and ATP5MG and ATP5MF) or (NSF and ATP5MC1 and ATP5PB and ATP5ME and ATP5MG and ATP5PD and ATP5PF and ATP5MF) or (NSF and ATP5MF and ATP5PF and ATP5ME and ATP5PB and ATP5MG and ATP5PD and ATP5MC2) or (NSF and ATP5MC1 and ATP5PB and ATP5ME and ATP5MG and ATP5PD and ATP5MF and ATP5PF) or (NSF and ATP5PB and ATP5PD and ATP5PF and ATP5ME and ATP5MC3 and ATP5MG and ATP5MF) or (NSF and ATP5PD and ATP5ME and ATP5MC3 and ATP5PB and ATP5MG and ATP5MF and ATP5PF) or (NSF and ATP5MC1 and ATP5MF and ATP5ME and ATP5PB and ATP5MG and ATP5PD and ATP5PF) or (NSF and ATP5PB and ATP5PF and ATP5PD and ATP5ME and ATP5MG and ATP5MF and ATP5MC3) or (NSF and ATP5PB and ATP5ME and ATP5MG and ATP5PD and ATP5MC2 and ATP5MF and ATP5PF) or (NSF and ATP5PD and ATP5ME and ATP5MC3 and ATP5PB and ATP5MG and ATP5PF and ATP5MF) or (NSF and ATP5PB and ATP5ME and ATP5MG and ATP5PD and ATP5MF and ATP5MC3 and ATP5PF) or (ATP5MC3 and NSF and ATP5PB and ATP5PF and ATP5ME and ATP5MG and ATP5PD and ATP5MF) or (NSF and ATP5PB and ATP5ME and ATP5MG and ATP5PD and ATP5MF and ATP5PF and ATP5MC3) or (ATP5MC2 and NSF and ATP5MF and ATP5PD and ATP5PF and ATP5ME and ATP5PB and ATP5MG) or (NSF and ATP5MF and ATP5PB and ATP5ME and ATP5MG and ATP5PD and ATP5PF and ATP5MC3) or (NSF and ATP5PB and ATP5PD and ATP5ME and ATP5MC3 and ATP5MG and ATP5MF and ATP5PF) or (ATP5MC3 and NSF and ATP5PB and ATP5ME and ATP5MG and ATP5PD and ATP5MF and ATP5PF) or (NSF and ATP5MF and ATP5PF and ATP5MC1 and ATP5ME and ATP5PB and ATP5MG and ATP5PD) or (NSF and ATP5PB and ATP5MC1 and ATP5ME and ATP5MG and ATP5PD and ATP5MF and ATP5PF) or (NSF and ATP5PB and ATP5PD and ATP5MC1 and ATP5ME and ATP5MG and ATP5PF and ATP5MF) or (NSF and ATP5PB and ATP5PF and ATP5MC1 and ATP5ME and ATP5MG and ATP5PD and ATP5MF) or (ATP5MC2 and NSF and ATP5ME and ATP5PB and ATP5MG and ATP5PD and ATP5MF and ATP5PF) or (NSF and ATP5ME and ATP5PB and ATP5MG and ATP5PD and ATP5MF and ATP5MC3 and ATP5PF) or (NSF and ATP5MF and ATP5PB and ATP5ME and ATP5MG and ATP5PD and ATP5MC2 and ATP5PF) or (NSF and ATP5ME and ATP5PB and ATP5MG and ATP5PD and ATP5MC2 and ATP5MF and ATP5PF) or (NSF and ATP5PB and ATP5ME and ATP5MG and ATP5PD and ATP5PF and ATP5MC3 and ATP5MF) or (ATP5MC2 and NSF and ATP5PB and ATP5PF and ATP5ME and ATP5MG and ATP5PD and ATP5MF) or (ATP5MC3 and NSF and ATP5MF and ATP5PB and ATP5ME and ATP5MG and ATP5PD and ATP5PF) or (ATP5MC3 and NSF and ATP5PF and ATP5PB and ATP5PD and ATP5ME and ATP5MG and ATP5MF) or (NSF and ATP5PD and ATP5ME and ATP5MC3 and ATP5PB and ATP5MG and ATP5MF and ATP5PF) or (ATP5MC2 and NSF and ATP5PB and ATP5PF and ATP5PD and ATP5ME and ATP5MG and ATP5MF) or (NSF and ATP5MC1 and ATP5PD and ATP5ME and ATP5PB and ATP5MG and ATP5MF and ATP5PF) or (ATP5MC3 and NSF and ATP5MF and ATP5PB and ATP5PD and ATP5ME and ATP5MG and ATP5PF) or (NSF and ATP5MF and ATP5PB and ATP5PD and ATP5ME and ATP5MG and ATP5MC2 and ATP5PF) or (NSF and ATP5MC1 and ATP5PB and ATP5PD and ATP5ME and ATP5MG and ATP5MF and ATP5PF) or (NSF and ATP5MC1 and ATP5MF and ATP5PB and ATP5PD and ATP5PF and ATP5ME and ATP5MG) or (NSF and ATP5MC1 and ATP5MF and ATP5PB and ATP5ME and ATP5MG and ATP5PD and ATP5PF) or (ATP5MC3 and NSF and ATP5MF and ATP5PD and ATP5ME and ATP5PB and ATP5MG and ATP5PF) or (ATP5MC2 and NSF and ATP5PB and ATP5PF and ATP5PD and ATP5ME and ATP5MG and ATP5MF) or (ATP5MC3 and NSF and ATP5PB and ATP5PD and ATP5ME and ATP5MG and ATP5MF and ATP5PF) or (NSF and ATP5PD and ATP5MC1 and ATP5ME and ATP5PB and ATP5MG and ATP5MF and ATP5PF) or (NSF and ATP5MC1 and ATP5PB and ATP5PD and ATP5ME and ATP5MG and ATP5PF and ATP5MF) or (NSF and ATP5PB and ATP5PD and ATP5ME and ATP5MG and ATP5MC2 and ATP5PF and ATP5MF) or (NSF and ATP5PD and ATP5ME and ATP5MC3 and ATP5PB and ATP5MG and ATP5PF and ATP5MF) or (ATP5MC2 and NSF and ATP5PB and ATP5PD and ATP5ME and ATP5MG and ATP5MF and ATP5PF) or (NSF and ATP5MF and ATP5PF and ATP5PB and ATP5PD and ATP5ME and ATP5MG and ATP5MC2) or (NSF and ATP5PB and ATP5PD and ATP5MC1 and ATP5ME and ATP5MG and ATP5MF and ATP5PF) or (NSF and ATP5PB and ATP5PD and ATP5ME and ATP5MG and ATP5MF and ATP5PF and ATP5MC3) or (NSF and ATP5PF and ATP5PD and ATP5MC1 and ATP5ME and ATP5PB and ATP5MG and ATP5MF) or (NSF and ATP5MC1 and ATP5PF and ATP5ME and ATP5PB and ATP5MG and ATP5PD and ATP5MF) or (NSF and ATP5MF and ATP5PB and ATP5ME and ATP5MG and ATP5PD and ATP5MC3 and ATP5PF) or (NSF and ATP5MC1 and ATP5PF and ATP5PB and ATP5ME and ATP5MG and ATP5PD and ATP5MF) or (NSF and ATP5MF and ATP5PB and ATP5ME and ATP5MG and ATP5PD and ATP5MC2 and ATP5PF) or (ATP5MC2 and NSF and ATP5PB and ATP5PD and ATP5PF and ATP5ME and ATP5MG and ATP5MF) or (NSF and ATP5MC1 and ATP5MF and ATP5PD and ATP5ME and ATP5PB and ATP5MG and ATP5PF) or (ATP5MC3 and NSF and ATP5PB and ATP5ME and ATP5MG and ATP5PD and ATP5PF and ATP5MF) or (NSF and ATP5PB and ATP5PF and ATP5MC1 and ATP5ME and ATP5MG and ATP5PD and ATP5MF) or (ATP5MC3 and NSF and ATP5PB and ATP5ME and ATP5MG and ATP5PD and ATP5PF and ATP5MF) or (ATP5MC2 and NSF and ATP5PD and ATP5ME and ATP5PB and ATP5MG and ATP5MF and ATP5PF) or (NSF and ATP5PF and ATP5MC1 and ATP5ME and ATP5PB and ATP5MG and ATP5PD and ATP5MF) or (NSF and ATP5PD and ATP5ME and ATP5PB and ATP5MG and ATP5MF and ATP5PF and ATP5MC3) or (NSF and ATP5PF and ATP5ME and ATP5MC3 and ATP5PB and ATP5MG and ATP5PD and ATP5MF) or (ATP5MC2 and NSF and ATP5MF and ATP5PB and ATP5ME and ATP5MG and ATP5PD and ATP5PF) or (ATP5MC3 and NSF and ATP5ME and ATP5PB and ATP5MG and ATP5PD and ATP5MF and ATP5PF) or (NSF and ATP5PB and ATP5PD and ATP5PF and ATP5MC1 and ATP5ME and ATP5MG and ATP5MF) or (NSF and ATP5PB and ATP5PF and ATP5ME and ATP5MG and ATP5PD and ATP5MF and ATP5MC3) or (NSF and ATP5MC1 and ATP5PB and ATP5ME and ATP5MG and ATP5PD and ATP5MF and ATP5PF) or (ATP5MC2 and NSF and ATP5MF and ATP5PB and ATP5PF and ATP5ME and ATP5MG and ATP5PD) or (NSF and ATP5MF and ATP5PB and ATP5ME and ATP5MG and ATP5PD and ATP5MC2 and ATP5PF) or (NSF and ATP5MF and ATP5PB and ATP5PF and ATP5PD and ATP5MC1 and ATP5ME and ATP5MG) or (NSF and ATP5MC1 and ATP5PB and ATP5PD and ATP5PF and ATP5ME and ATP5MG and ATP5MF) or (NSF and ATP5PB and ATP5ME and ATP5MC3 and ATP5MG and ATP5PD and ATP5PF and ATP5MF) or (ATP5MC3 and NSF and ATP5PB and ATP5PF and ATP5ME and ATP5MG and ATP5PD and ATP5MF) or (NSF and ATP5PF and ATP5ME and ATP5PB and ATP5MG and ATP5PD and ATP5MC2 and ATP5MF) or (NSF and ATP5MC1 and ATP5MF and ATP5PB and ATP5PD and ATP5ME and ATP5MG and ATP5PF) or (NSF and ATP5MC1 and ATP5MF and ATP5PB and ATP5PD and ATP5ME and ATP5MG and ATP5PF) or (NSF and ATP5PF and ATP5ME and ATP5PB and ATP5MG and ATP5PD and ATP5MC2 and ATP5MF) or (NSF and ATP5PB and ATP5PF and ATP5ME and ATP5MC3 and ATP5MG and ATP5PD and ATP5MF) or (ATP5MC3 and NSF and ATP5ME and ATP5PB and ATP5MG and ATP5PD and ATP5MF and ATP5PF) or (ATP5MC2 and NSF and ATP5PB and ATP5PD and ATP5ME and ATP5MG and ATP5PF and ATP5MF) or (NSF and ATP5MF and ATP5PB and ATP5PD and ATP5PF and ATP5MC1 and ATP5ME and ATP5MG) or (NSF and ATP5MF and ATP5PD and ATP5PF and ATP5ME and ATP5PB and ATP5MG and ATP5MC3) or (NSF and ATP5MF and ATP5PB and ATP5ME and ATP5MC3 and ATP5MG and ATP5PD and ATP5PF) or (NSF and ATP5PB and ATP5ME and ATP5MG and ATP5PD and ATP5MC2 and ATP5MF and ATP5PF) or (NSF and ATP5MF and ATP5MC1 and ATP5ME and ATP5PB and ATP5MG and ATP5PD and ATP5PF) or (NSF and ATP5MF and ATP5PB and ATP5ME and ATP5MG and ATP5PD and ATP5MC3 and ATP5PF) or (ATP5MC3 and NSF and ATP5PF and ATP5ME and ATP5PB and ATP5MG and ATP5PD and ATP5MF) or (ATP5MC3 and NSF and ATP5MF and ATP5PB and ATP5ME and ATP5MG and ATP5PD and ATP5PF) or (ATP5MC2 and NSF and ATP5MF and ATP5PF and ATP5ME and ATP5PB and ATP5MG and ATP5PD) or (ATP5MC3 and NSF and ATP5PB and ATP5PD and ATP5PF and ATP5ME and ATP5MG and ATP5MF) or (ATP5MC3 and NSF and ATP5PB and ATP5PD and ATP5ME and ATP5MG and ATP5MF and ATP5PF) or (NSF and ATP5MF and ATP5PB and ATP5PD and ATP5ME and ATP5MG and ATP5MC2 and ATP5PF) or (NSF and ATP5PB and ATP5PD and ATP5PF and ATP5ME and ATP5MC3 and ATP5MG and ATP5MF) or (NSF and ATP5MF and ATP5PB and ATP5PF and ATP5ME and ATP5MC3 and ATP5MG and ATP5PD) or (ATP5MC2 and NSF and ATP5ME and ATP5PB and ATP5MG and ATP5PD and ATP5MF and ATP5PF) or (NSF and ATP5PB and ATP5ME and ATP5MC3 and ATP5MG and ATP5PD and ATP5MF and ATP5PF) or (NSF and ATP5MF and ATP5PB and ATP5PD and ATP5PF and ATP5MC1 and ATP5ME and ATP5MG) or (ATP5MC2 and NSF and ATP5PB and ATP5PD and ATP5PF and ATP5ME and ATP5MG and ATP5MF) or (NSF and ATP5ME and ATP5PB and ATP5MG and ATP5PD and ATP5MC2 and ATP5PF and ATP5MF) or (NSF and ATP5MC1 and ATP5PB and ATP5ME and ATP5MG and ATP5PD and ATP5MF and ATP5PF) or (ATP5MC2 and NSF and ATP5PB and ATP5ME and ATP5MG and ATP5PD and ATP5PF and ATP5MF) or (NSF and ATP5MF and ATP5PB and ATP5PD and ATP5ME and ATP5MG and ATP5MC2 and ATP5PF) or (ATP5MC3 and NSF and ATP5PF and ATP5PD and ATP5ME and ATP5PB and ATP5MG and ATP5MF) or (NSF and ATP5MC1 and ATP5PB and ATP5PD and ATP5PF and ATP5ME and ATP5MG and ATP5MF) or (NSF and ATP5MC1 and ATP5MF and ATP5PB and ATP5PF and ATP5ME and ATP5MG and ATP5PD) or (NSF and ATP5MC1 and ATP5PB and ATP5PD and ATP5PF and ATP5ME and ATP5MG and ATP5MF) or (NSF and ATP5PB and ATP5MC1 and ATP5ME and ATP5MG and ATP5PD and ATP5PF and ATP5MF) or (NSF and ATP5PB and ATP5ME and ATP5MC3 and ATP5MG and ATP5PD and ATP5MF and ATP5PF) or (ATP5MC2 and NSF and ATP5MF and ATP5PB and ATP5PD and ATP5PF and ATP5ME and ATP5MG) or (NSF and ATP5PF and ATP5PD and ATP5ME and ATP5PB and ATP5MG and ATP5MC2 and ATP5MF) or (NSF and ATP5MC1 and ATP5PD and ATP5ME and ATP5PB and ATP5MG and ATP5MF and ATP5PF) or (NSF and ATP5PB and ATP5ME and ATP5MG and ATP5PD and ATP5MC2 and ATP5MF and ATP5PF) or (ATP5MC3 and NSF and ATP5MF and ATP5PB and ATP5ME and ATP5MG and ATP5PD and ATP5PF) or (NSF and ATP5PD and ATP5ME and ATP5PB and ATP5MG and ATP5MF and ATP5MC3 and ATP5PF) or (ATP5MC2 and NSF and ATP5ME and ATP5PB and ATP5MG and ATP5PD and ATP5PF and ATP5MF) or (ATP5MC2 and NSF and ATP5PB and ATP5PD and ATP5ME and ATP5MG and ATP5MF and ATP5PF) or (NSF and ATP5MF and ATP5PB and ATP5PD and ATP5PF and ATP5ME and ATP5MG and ATP5MC3) or (NSF and ATP5PB and ATP5ME and ATP5MG and ATP5PD and ATP5MF and ATP5MC3 and ATP5PF) or (ATP5MC2 and NSF and ATP5PB and ATP5PD and ATP5ME and ATP5MG and ATP5MF and ATP5PF) or (NSF and ATP5PF and ATP5PD and ATP5ME and ATP5MC3 and ATP5PB and ATP5MG and ATP5MF) or (ATP5MC2 and NSF and ATP5MF and ATP5PF and ATP5PD and ATP5ME and ATP5PB and ATP5MG) or (NSF and ATP5PB and ATP5PD and ATP5ME and ATP5MG and ATP5MC2 and ATP5PF and ATP5MF) or (NSF and ATP5MC1 and ATP5PD and ATP5ME and ATP5PB and ATP5MG and ATP5PF and ATP5MF) or (ATP5MC2 and NSF and ATP5PD and ATP5ME and ATP5PB and ATP5MG and ATP5MF and ATP5PF) or (NSF and ATP5PB and ATP5PD and ATP5PF and ATP5ME and ATP5MG and ATP5MC3 and ATP5MF) or (NSF and ATP5MF and ATP5PB and ATP5PF and ATP5PD and ATP5ME and ATP5MG and ATP5MC2) or (NSF and ATP5MF and ATP5PD and ATP5PF and ATP5ME and ATP5PB and ATP5MG and ATP5MC2) or (NSF and ATP5PD and ATP5PF and ATP5MC1 and ATP5ME and ATP5PB and ATP5MG and ATP5MF) or (ATP5MC3 and NSF and ATP5MF and ATP5PB and ATP5ME and ATP5MG and ATP5PD and ATP5PF) or (NSF and ATP5MC1 and ATP5PF and ATP5ME and ATP5PB and

Subsystem: Oxidative Phosphorylation